# Cell cycle - Caulobacter - Labrenzia sp. PHM005
KEGG pathway labp04112
Organism: Labrenzia sp. PHM005 (Prokaryotes > Bacteria > Alphaproteobacteria > Labrenzia)
The steps and any description are KEGG's general ones. This genome's genes are matched to them by orthology.
Class: Cellular Processes > Cell growth and death

Interactions and regulation (reference wiring, genes placed by orthology):
* Key: -> activation, -| inhibition, => induced expression, =| repressed expression, --- binding, -+- dissociation, ..> indirect effect, -/- lost interaction, ... state change.
* FJ695_19800 [pleC]/FJ695_22385 [pleC] -| FJ695_20220 [divK] (dephosphorylation)
* FJ695_20220 [divK] -| FJ695_13630 [cckA]
* FJ695_13630 [cckA] -> FJ695_07790 [chpT] (phosphorylation)
* FJ695_07790 [chpT] -> FJ695_07835 [ctrA] (phosphorylation)
* FJ695_07790 [chpT] -| FJ695_07330 [cpdR] (phosphorylation)
* FJ695_07835 [ctrA] => FJ695_20220 [divK]; FJ695_12620 [ftsQ]; ftsZ; ftsA; FJ695_12595 [ftsW]; murG; FJ695_26310 [ccrM]; FJ695_00635 [flp]/FJ695_06935 [flp]/FJ695_13190 [flp]
* dnaA => FJ695_20510 [dnaB]
* FJ695_16060 [lon] -| FJ695_26310 [ccrM]
* the complex of FJ695_04565 [clpP]/FJ695_15495 [clpP]/FJ695_16050 [clpP] + clpX -| FJ695_07835 [ctrA]
* the complex of FJ695_04565 [clpP]/FJ695_15495 [clpP]/FJ695_16050 [clpP] + clpX -| FJ695_07330 [cpdR]

Genes:
* FJ695_16060: endopeptidase La [K01338; EC 3.4.21.53]
* FJ695_04565: ATP-dependent Clp protease proteolytic subunit [K01358; EC 3.4.21.92]
* FJ695_15495: ATP-dependent Clp protease proteolytic subunit [K01358; EC 3.4.21.92]
* FJ695_16050: ATP-dependent Clp protease proteolytic subunit [K01358; EC 3.4.21.92]
* dnaA (FJ695_02320): chromosomal replication initiator protein DnaA [K02313]
* dnaA (FJ695_25845): chromosomal replication initiator protein DnaA [K02313]
* FJ695_20510: replicative DNA helicase [K02314; EC 5.6.2.3]
* murG (FJ695_12600): undecaprenyldiphospho-muramoylpentapeptide beta-N-acetylglucosaminyltransferase [K02563; EC 2.4.1.227]
* FJ695_00635: Flp family type IVb pilin [K02651]
* FJ695_06935: Flp family type IVb pilin [K02651]
* FJ695_13190: Flp family type IVb pilin [K02651]
* ftsZ (FJ695_12630): cell division protein FtsZ [K03531]
* clpX (FJ695_16055): ATP-dependent Clp protease ATP-binding subunit ClpX [K03544]
* FJ695_12595: cell division protein FtsW [K03588; EC 2.4.99.28]
* FJ695_12620: FtsQ-type POTRA domain-containing protein [K03589]
* ftsA (FJ695_12625): cell division protein FtsA [K03590]
* FJ695_19800: HAMP domain-containing histidine kinase [K07716; EC 2.7.13.3]
* FJ695_22385: PAS domain S-box protein [K07716; EC 2.7.13.3]
* FJ695_20220: response regulator [K11443]
* rseP (FJ695_16365): RIP metalloprotease RseP [K11749; EC 3.4.24.-]
* FJ695_26310: site-specific DNA-methyltransferase [K13581; EC 2.1.1.72]
* FJ695_07835: response regulator transcription factor [K13584]
* FJ695_13630: response regulator [K13587; EC 2.7.13.3]
* FJ695_07790: histidine phosphotransferase [K13588]
* FJ695_07330: response regulator [K13589]
